B_fragilis_HM_709 (behzadk/ParaGEM): Histidine metabolism
Organism: an organism or community that the file does not name
15 reactions and 13 genes.
The model file names no subsystems; reactions are grouped by the subsystem or pathway that their identifiers have in BiGG, VMH, KEGG or MetaCyc, so a group may be only a fragment of its pathway.

- Allantoate + H2O <-> (-)-Ureidoglycolate + Urea in the cytosol. Allantoate amidinohydrolase  reversible (EC 3.5.3.4), no gene assigned.
- H2O + N-Formyl-L-glutamate -> Formate + L-Glutamate + 2 H+ in the cytosol. N-Formyl-L-glutamate amidohydrolase (EC 3.5.1.68), no gene assigned.
- L-Glutamate + 3-(Imidazol-4-yl)-2-oxopropyl phosphate -> 2-Oxoglutarate + L-Histidinol phosphate in the cytosol. Histidinol-phosphate transaminase (EC 2.6.1.9), encoded by EIK36848_1.
- H2O + L-Histidinol phosphate -> L-Histidinol + Phosphate in the cytosol. Histidinol-phosphatase (EC 3.1.3.15), encoded by EIK36847_1 or EIK37655_1 or EIK38429_1.
- H2O + L-Histidinol + 2 Nicotinamide adenine dinucleotide -> 3 H+ + L-Histidine + 2 Nicotinamide adenine dinucleotide - reduced in the cytosol. Histidinol dehydrogenase (EC 1.1.1.23), encoded by EIK36849_1.
- L-Histidine -> Ammonium + Urocanate in the cytosol. Histidase r (EC 4.3.1.3), encoded by EIK37843_1.
- H2O + Urocanate -> 4-Imidazolone-5-propanoate in the cytosol. Urocanase (EC 4.2.1.49), encoded by EIK37839_1.
- H2O + 4-Imidazolone-5-propanoate -> H+ + N-Formimidoyl-L-glutamate in the cytosol. Imidazolonepropionase (EC 3.5.2.7), encoded by EIK37841_1.
- ATP + Alpha-D-Ribose 5-phosphate <-> AMP + H+ + 5-Phospho-alpha-D-ribose 1-diphosphate in the cytosol. Phosphoribosylpyrophosphate synthetase (EC 2.7.6.1), encoded by EIK39853_1.
- ATP + 5-Phospho-alpha-D-ribose 1-diphosphate -> Diphosphate + 1-(5-Phosphoribosyl)-ATP in the cytosol. ATP phosphoribosyltransferase (EC 2.4.2.17), encoded by EIK36850_1.
- H2O + 1-(5-Phosphoribosyl)-ATP -> H+ + Diphosphate + 1-(5-Phosphoribosyl)-AMP in the cytosol. Phosphoribosyl-ATP pyrophosphatase (EC 3.6.1.31), encoded by EIK36714_1.
- H2O + 1-(5-Phosphoribosyl)-AMP -> 1-(5-Phosphoribosyl)-5-[(5-phosphoribosylamino)methylideneamino]imidazole-4-carboxamide in the cytosol. Phosphoribosyl-AMP cyclohydrolase (EC 3.5.4.19), encoded by EIK36714_1.
- 1-(5-Phosphoribosyl)-5-[(5-phosphoribosylamino)methylideneamino]imidazole-4-carboxamide <-> 5-[(5-phospho-1-deoxyribulos-1-ylamino)methylideneamino]-1-(5-phosphoribosyl)imidazole-4-carboxamide in the cytosol. 1-(5-phosphoribosyl)-5-[(5-phosphoribosylamino)methylideneamino)imidazole-4-carboxamide isomerase (EC 5.3.1.16), encoded by EIK36716_1.
- L-Glutamine + 5-[(5-phospho-1-deoxyribulos-1-ylamino)methylideneamino]-1-(5-phosphoribosyl)imidazole-4-carboxamide -> 5-Amino-1-(5-Phospho-D-ribosyl)imidazole-4-carboxamide + D-erythro-1-(Imidazol-4-yl)glycerol 3-phosphate + L-Glutamate + H+ in the cytosol. Imidazole-glycerol-3-phosphate synthase (EC 4.1.3.-), encoded by EIK36715_1.
- D-erythro-1-(Imidazol-4-yl)glycerol 3-phosphate -> H2O + 3-(Imidazol-4-yl)-2-oxopropyl phosphate in the cytosol. Imidazoleglycerol-phosphate dehydratase (EC 4.2.1.19), encoded by EIK36847_1.